189518.3 (emmamglass/PATHGENN): Lysine biosynthesis
Organism: Leptospira interrogans serovar Lai str. 56601
12 reactions and 14 genes.
The model file names no subsystems; reactions are grouped by the subsystem or pathway that their identifiers have in BiGG, VMH, KEGG or MetaCyc, so a group may be only a fragment of its pathway.
The model names genes by KEGG entries, such as whe:EFA59_08055. These are probably homologs, not this organism's own genes.

1. N-Succinyl-LL-2,6-diaminoheptanedioate amidohydrolase (rxn01973_c), EC 3.5.1.18
   N-Succinyl-L-2,6-diaminopimelate + H2O <-> LL-2,6-Diaminopimelate + Succinate  (cytosol)
   Genes: whe:EFA59_08055

2. Ll-Dap Aminotransferase (rxn24414_c), EC 2.6.1.83
   2-Oxoglutarate + LL-2,6-Diaminopimelate -> H2O + L-Glutamate + H+ + tetrahydrodipicolinate  (cytosol)
   Genes: lil:LA_0776

3. N-Succinyl-L-2,6-Diaminoheptanedioate:2-Oxoglutarate Amino-Transferase (rxn03087_c), EC 2.6.1.17
   2-Oxoglutarate + N-Succinyl-L-2,6-diaminopimelate <-> N-Succinyl-L-2-amino-6-oxopimelate + L-Glutamate  (cytosol)
   Genes: lil:LA_2153

4. Succinyl-Coa:2,3,4,5-Tetrahydropyridine-2,6-Dicarboxylate N-Succinyltransferase (rxn03031_c), EC 2.3.1.117
   H2O + Succinyl-CoA + tetrahydrodipicolinate <-> N-Succinyl-L-2-amino-6-oxopimelate + CoA  (cytosol)

5. Acetyl-CoA:L-2,3,4,5-tetrahydrodipicolinate N2-acetyltransferase (rxn03030_c), EC 2.3.1.89
   tetrahydrodipicolinate + H2O + Acetyl-CoA <-> L-2-Acetamido-6-oxopimelate + CoA  (cytosol)
   Genes: dug:HH213_09665

6. (S)-2,3,4,5-tetrahydropyridine-2,6-dicarboxylate:NAD(P)+ oxidoreductase (rxn27816_c), EC 1.3.1.26
   NAD + tetrahydrodipicolinate <-> Dihydrodipicolinate + NADH + H+  (cytosol)
   Genes: lil:LA_3305

7. (S)-2,3,4,5-tetrahydropyridine-2,6-dicarboxylate:NAD(P)+ oxidoreductase (rxn27815_c), EC 1.3.1.26
   NADP + tetrahydrodipicolinate <-> NADPH + H+ + Dihydrodipicolinate  (cytosol)
   Genes: lil:LA_3305

8. DAPE (rxn27789_c), EC 5.1.1.7
   LL-2,6-Diaminopimelate <-> meso-2,6-Diaminopimelate  (cytosol)
   Genes: lil:LA_0083

9. DAP-decarboxylase (rxn27788_c), EC 4.1.1.20
   meso-2,6-Diaminopimelate + H+ -> CO2 + L-Lysine  (cytosol)
   Genes: lil:LA_1047

10. N6-(L-1,3-Dicarboxypropyl)-L-Lysine:Nad+ Oxidoreductase (L-Lysine-Forming) (rxn00510_c), EC 1.5.1.7
   Saccharopine + H2O + NAD <-> NADH + 2-Oxoglutarate + L-Lysine + H+  (cytosol)
   Genes: dol:Dole_2976

11. Udp-N-Acetylmuramoyl-L-Alanyl-D-Glutamate:(L)-Meso-2,6-Diaminoheptanedioate Gamma-Ligase (Adp-Forming) (rxn02011_c), EC 6.3.2.13
   ATP + meso-2,6-Diaminopimelate + UDP-N-acetylmuramoyl-L-alanyl-D-glutamate -> UDP-N-acetylmuramoyl-L-alanyl-D-gamma-glutamyl-meso-2-6-diaminopimelate + ADP + Phosphate + H+  (cytosol)
   Genes: lil:LA_2047

12. UDP-N-acetylmuramoyl-L-alanyl-D-glutamyl-meso-2,6-diaminopimeloyl-D-alanyl-D-alanine synthetase (rxn13914_c), EC 6.3.2.10, 6.3.2.15
   Ala-Ala + UDP-N-acetylmuramoyl-L-alanyl-D-gamma-glutamyl-meso-2-6-diaminopimelate + ATP <-> UDP-N-acetylmuramoyl-L-alanyl-D-glutamyl-6-carboxy-L-lysyl-D-alanyl- D-alanine + ADP + Phosphate + H+  (cytosol)
   Genes: slac:SKTS_14590 or lil:LA_1464 or net:Neut_0908 or dsf:UWK_01734 or hmo:HM1_1592